HOT1A3_NCBI_EC_numbers_nogap_model_SEED_model (wosnat/HOT1A3-model): Exchange and demand reactions
Organism: an organism or community that the file does not name
46 reactions.

Boundary reactions, extracellular_0, both ways: H2O; H+; Phosphate; Mg; fe3; O2; Methanol; CO2; Enterobactin; Fe-enterochlin; L-Isoleucine; L-Tyrosine; L-Asparagine; L-Aspartate; Niacin; Pyridoxal; L-Proline; Cbl; Glycine; Thiamin; L-Tryptophan; S-Adenosyl-L-methionine; L-Glutamine; L-Lysine; L-Methionine; Spermidine; Folate; L-Histidine; Heme; L-Valine; L-Threonine; L-Phenylalanine; L-Glutamate; L-Cysteine; L-Serine; L-Leucine; Putrescine; PAN; L-Arginine; Riboflavin; L-Alanine; BIOT; D-Glucose.
Boundary reactions, cytosol_0, both ways: glycogen(n-1); S-Adenosyl-4-methylthio-2-oxobutanoate; Biomass.